Pyruvate metabolism in Escherichia coli KTE142
Subsystem of AGORA2 Escherichia coli KTE142, a genome-scale metabolic model of Escherichia coli KTE142, version 2.01. It holds 35 reactions and 70 genes.

1. L-Citramalyl-CoA hydro-lyase (3SCITMCOAHL)
   (3S)-citramalyl-CoA(5-) <=> H2O + itaconyl-CoA(5-)  (cytosol)
   Genes: A1YU_RS06490

2. aldehyde dehydrogenase (aminoacetaldehyde, nad[c]) (AACGLYDH), EC 1.2.1.3
   Aminoacetaldehyde + H2O + NAD+ <=> Glycine + 2 H+ + NADH  (cytosol)
   Genes: WP_000153502.1 or WP_001075690.1 or WP_001569795.1 or WP_000183978.1
   MetaNetX MNXR27865

3. (R)-Acetoin racemase (ACTNR)
   (R)-Acetoin <=> (S)-Acetoin  (cytosol)
   Genes: A1YU_RS08285 or WP_000816280.1

4. 2-Oxogluterate synthase (AKGS), EC 1.2.4.2, 1.8.1.4, 2.3.1.61
   CO2 + NADH + Succinyl-CoA => 2-Oxoglutarate + CoA + NAD+  (cytosol)
   Genes: A1YU_RS21650 or A1YU_RS21645
   MetaNetX MNXR595

5. alcohol dehydrogenase (glycerol) (ALCD19), EC 1.1.1.1
   D-Glyceraldehyde + H+ + NADH <=> Glycerol + NAD+  (cytosol)
   Genes: (A1YU_RS01305 or WP_000737339.1 or A1YU_RS05515 or A1YU_RS17550 or WP_001349988.1 or A1YU_RS03550 or A1YU_RS19010 or A1YU_RS07230) or WP_001058807.1
   MetaNetX MNXR68334

6. Alcohol Dehydrogenase (L-Lactaldehyde) (ALCD22_L), EC 1.1.1.21, 1.1.1.6
   (S)-lactaldehyde + NAD+ => H+ + methylglyoxal + NADH  (cytosol)
   Genes: WP_001058807.1
   KEGG R10715; MetaNetX MNXR95715

7. Lactoylglutathione Lyase (LGTHL), EC 4.4.1.5
   Reduced glutathione + methylglyoxal => (R)-S-lactoylglutathionate(1-)  (cytosol)
   Genes: WP_001237796.1 or A1YU_RS16965
   Rhea 19072; KEGG R02530; MetaNetX MNXR100355

8. Hydroxyacylglutathione Hydrolase (GLYOX), EC 3.1.2.6
   H2O + (R)-S-lactoylglutathionate(1-) => Reduced glutathione + H+ + D-lactate  (cytosol)
   Genes: A1YU_RS01845 or WP_001052720.1
   Rhea 25248; KEGG R01736; MetaNetX MNXR100353

9. D-Lactate dehydrogenase irreversible (D_LACD), EC 1.1.2.4, 1.1.2.5
   2 Ferricytochrome c + D-lactate => 2 Ferrocytochrome C + 2 H+ + Pyruvate  (cytosol)
   Genes: WP_000097369.1 or A1YU_RS18460 or A1YU_RS14315
   MetaNetX MNXR68632

10. 2-aceto-2-hydroxybutanoate synthase (ACHBS), EC 2.2.1.6
   2-Oxobutanoate + H+ + Pyruvate => (S)-2-Aceto-2-hydroxybutanoate + CO2  (cytosol)
   Genes: WP_000168429.1
   MetaNetX MNXR76182

11. 4-hydroxy-2-oxohexanoate pyruvate-lyase (propanal-forming) (HOHPL)
   Propanal + Pyruvate <=> 4-Hydroxy-2-oxohexanoate  (cytosol)
   Genes: A1YU_RS01175 or WP_001013499.1

12. D-Lactate Dehydrogenase (LDH_D), EC 1.1.1.28
   D-lactate + NAD+ <=> H+ + NADH + Pyruvate  (cytosol)
   Genes: (A1YU_RS18460 or A1YU_RS14315 or WP_000097369.1) or (A1YU_RS14315 or A1YU_RS18460 or WP_000097369.1)
   Rhea 16372; KEGG R00704; MetaNetX MNXR101037

13. pyruvate formate lyase (PFL), EC 2.3.1.54
   CoA + Pyruvate => Acetyl-CoA + Formate  (cytosol)
   Genes: (A1YU_RS05155 or A1YU_RS21050 or A1YU_RS09540 or A1YU_RS20655) or (A1YU_RS20660 or A1YU_RS21045 or A1YU_RS05150)
   MetaNetX MNXR4175

14. acetaldehyde dehydrogenase (acetylating) (ACALD), EC 1.2.1.10
   Acetaldehyde + CoA + NAD+ <=> Acetyl-CoA + H+ + NADH  (cytosol)
   Genes: A1YU_RS12775 or A1YU_RS19010 or WP_000044314.1
   MetaNetX MNXR353

15. Acetyl-CoA:carbon-dioxide ligase (ADP-forming) (ACCOACL), EC 6.4.1.2
   Acetyl-CoA + Carboxybiotin-carboxyl-carrier protein => Holocarboxylase (biotin covalent bound to Lys residue of apoC) + Malonyl-CoA  (cytosol)
   Genes: A1YU_RS01990 and A1YU_RS13500
   MetaNetX MNXR48676

16. Pyruvate-flavodoxin oxidoreductase (EC 1.2.7.-) (POR4), EC 1.2.7.1
   Acetyl-CoA + CO2 + Reduced ferredoxin <=> CoA + Oxidized ferredoxin + H+ + Pyruvate  (cytosol)
   Genes: A1YU_RS18475
   MetaNetX MNXR84837

17. pyruvate oxidase (POX), EC 1.2.2.2
   H2O + Pyruvate + Ubiquinone-8 => Acetate + CO2 + Ubiquinol-8  (cytosol)
   Genes: A1YU_RS20810
   MetaNetX MNXR55841

18. acetate kinase (ACKr), EC 2.7.2.1
   Acetate + ATP <=> Acetyl phosphate + ADP  (cytosol)
   Genes: (WP_000095707.1 or A1YU_RS09535 or A1YU_RS13600) or (A1YU_RS09535 or WP_001297162.1)
   MetaNetX MNXR390

19. acylphosphatase (2) (ACYP_2), EC 3.6.1.7
   Acetyl phosphate + H2O => Acetate + H+ + phosphate  (cytosol)
   Genes: A1YU_RS20320
   MetaNetX MNXR461

20. Pyrophosphate:acetate phosphotransferase (PPIACPT)
   Acetate + Diphosphate => Acetyl phosphate + phosphate  (cytosol)
   Genes: A1YU_RS00355 or WP_001570746.1 or WP_000855388.1 or A1YU_RS01340
   MetaNetX MNXR8294

21. phosphotransacetylase (PTAr), EC 2.3.1.8
   Acetyl-CoA + phosphate <=> Acetyl phosphate + CoA  (cytosol)
   Genes: A1YU_RS13595 or WP_000086722.1
   MetaNetX MNXR4502

22. pyruvate oxidase (PYROX), EC 1.2.3.3
   H+ + O2 + phosphate + Pyruvate => Acetyl phosphate + CO2 + Hydrogen peroxide  (cytosol)
   Genes: WP_000815362.1
   MetaNetX MNXR4372

23. Formate-hydrogen lyase (FHL), EC 1.2.1.2, 1.12.1.2
   Formate + H+ => CO2 + Hydrogen  (cytosol)
   MetaNetX MNXR68996

24. D-lactate dehydrogenase (LDH_D2), EC 1.1.2.4
   D-lactate + Ubiquinone-8 => Pyruvate + Ubiquinol-8  (cytosol)
   Genes: WP_000097369.1 or A1YU_RS18460 or A1YU_RS14315
   MetaNetX MNXR69308

25. Lactaldehyde Dehydrogenase (LCADi), EC 1.2.1.22
   H2O + (S)-lactaldehyde + NAD+ => 2 H+ + L-lactate + NADH  (cytosol)
   Genes: A1YU_RS07235 or A1YU_RS18310
   Rhea 14280; KEGG R01446; MetaNetX MNXR101018

26. S lactate acetaldehyde lyase formate forming (LACL)
   L-lactate => Acetaldehyde + Formate  (cytosol)
   Genes: A1YU_RS03080

27. L-Lactate dehydrogenase, irreversible (L_LACD)
   2 Ferricytochrome c + L-lactate => 2 Ferrocytochrome C + 2 H+ + Pyruvate  (cytosol)
   Genes: A1YU_RS07135

28. L-Lactate dehydrogenase (ubiquinone) (L_LACD2), EC 1.1.2.3
   L-lactate + Ubiquinone-8 => Pyruvate + Ubiquinol-8  (cytosol)
   Genes: A1YU_RS07135
   MetaNetX MNXR55668

29. L-Lactate dehydrogenase (menaquinone) (L_LACD3), EC 1.1.2.3
   L-lactate + Menaquinone 8 => Menaquinol 8 + Pyruvate  (cytosol)
   Genes: A1YU_RS07135
   MetaNetX MNXR69304

30. Lactaldehyde reductase (glycolaldehyde) (LCAR2)
   glycolaldehyde + H+ + NADH <=> 1,2-Ethanediol + NAD+  (cytosol)
   Genes: WP_000013588.1 or A1YU_RS11150
   MetaNetX MNXR14888

31. Malic Enzyme (NADP) (ME2), EC 1.1.1.40
   L-malate + NADP+ => CO2 + NADPH + Pyruvate  (cytosol)
   Genes: WP_001570187.1 or A1YU_RS12735
   Rhea 18256; KEGG R00216; MetaNetX MNXR101443

32. Dihydroxyacetone phosphotransferase (DHAPT), EC 2.7.1.121
   glycerone + Phosphoenolpyruvate => Dihydroxyacetone phosphate + Pyruvate  (cytosol)
   Genes: A1YU_RS19220 or A1YU_RS19220 or A1YU_RS19220 or A1YU_RS19215 or A1YU_RS19220 or A1YU_RS19210
   MetaNetX MNXR1539

33. Methylglyoxal Synthase (MGSA), EC 4.2.3.3
   Dihydroxyacetone phosphate => methylglyoxal + phosphate  (cytosol)
   Genes: A1YU_RS20345 or WP_000424181.1
   Rhea 17940; KEGG R01016; MetaNetX MNXR101551

34. phosphoenolpyruvate carboxylase (PPC), EC 4.1.1.31
   CO2 + H2O + Phosphoenolpyruvate => H+ + Oxaloacetate + phosphate  (cytosol)
   Genes: WP_001005579.1 or A1YU_RS05130

35. Pyrophosphate:oxaloacetate carboxy-lyase (transphosphorylating) (PPIOAACL)
   Oxaloacetate + Diphosphate => CO2 + Phosphoenolpyruvate + phosphate  (cytosol)
   Genes: A1YU_RS10570 or WP_001570290.1
   MetaNetX MNXR6073

Genes: A1YU_RS06490, WP_000153502.1, WP_001075690.1, WP_001569795.1, WP_000183978.1, A1YU_RS12775, A1YU_RS19010, WP_000044314.1, A1YU_RS01990, A1YU_RS13500, WP_000168429.1, WP_000095707.1, A1YU_RS09535, A1YU_RS13600, WP_001297162.1, A1YU_RS08285, WP_000816280.1, A1YU_RS20320, A1YU_RS21650, A1YU_RS21645, A1YU_RS01305, WP_000737339.1, A1YU_RS05515, A1YU_RS17550, WP_001349988.1, A1YU_RS03550, A1YU_RS07230, WP_001058807.1, A1YU_RS19220, A1YU_RS19215, A1YU_RS19210, WP_000097369.1, A1YU_RS18460, A1YU_RS14315, A1YU_RS01845, WP_001052720.1, A1YU_RS01175, WP_001013499.1, A1YU_RS03080, A1YU_RS07235, A1YU_RS18310, WP_000013588.1, A1YU_RS11150, WP_001237796.1, A1YU_RS16965, A1YU_RS07135, WP_001570187.1, A1YU_RS12735, A1YU_RS20345, WP_000424181.1, A1YU_RS05155, A1YU_RS21050, A1YU_RS09540, A1YU_RS20655, A1YU_RS20660, A1YU_RS21045, A1YU_RS05150, A1YU_RS18475, A1YU_RS20810, WP_001005579.1, A1YU_RS05130, A1YU_RS00355, WP_001570746.1, WP_000855388.1, A1YU_RS01340, A1YU_RS10570, WP_001570290.1, A1YU_RS13595, WP_000086722.1, WP_000815362.1